A KEGG organism pathway
Organism: Sulfitobacter sp. CB2047 (Prokaryotes > Bacteria > Alphaproteobacteria > Sulfitobacter)
The steps and any description are KEGG's general ones. This genome's genes are matched to them by orthology.
Only part of this genome's gene assignments is listed here.

Reaction sequence 1 (genes listed for only part of it)
(1) 5-Phospho-alpha-D-ribose 1-diphosphate + L-Glutamine => 5-Phosphoribosylamine. 5-Phosphoribosylamine + Diphosphate + L-Glutamate <=> L-Glutamine + 5-Phospho-alpha-D-ribose 1-diphosphate + H2O (R01072, EC 2.4.2.14). Catalysed by amidophosphoribosyltransferase: IV89_001529.
(2) 5-Phosphoribosylamine => 5'-Phosphoribosylglycinamide. ATP + 5-Phosphoribosylamine + Glycine <=> ADP + Orthophosphate + 5'-Phosphoribosylglycinamide (R04144, EC 6.3.4.13). Catalysed by phosphoribosylamine---glycine ligase: purD (IV89_001358).
(3) 5'-Phosphoribosylglycinamide => 5'-Phosphoribosyl-N-formylglycinamide. Reaction R04325 or R06974.
(4) 5'-Phosphoribosyl-N-formylglycinamide => 2-(Formamido)-N1-(5'-phosphoribosyl)acetamidine. ATP + 5'-Phosphoribosyl-N-formylglycinamide + L-Glutamine + H2O <=> ADP + Orthophosphate + 2-(Formamido)-N1-(5'-phosphoribosyl)acetamidine + L-Glutamate (R04463, EC 6.3.5.3). Catalysed by phosphoribosylformylglycinamidine synthase subunit PurS: purS (IV89_001669); phosphoribosylformylglycinamidine synthase subunit PurQ / glutaminase: purQ (IV89_001670); phosphoribosylformylglycinamidine synthase subunit PurL: purL (IV89_001543).
(5) 2-(Formamido)-N1-(5'-phosphoribosyl)acetamidine => Aminoimidazole ribotide. Reaction R04208.
(6) Aminoimidazole ribotide => 5-Carboxyamino-1-(5-phospho-D-ribosyl)imidazole. ATP + Aminoimidazole ribotide + HCO3- <=> ADP + Orthophosphate + 5-Carboxyamino-1-(5-phospho-D-ribosyl)imidazole (R07404, EC 6.3.4.18). Catalysed by 5-(carboxyamino)imidazole ribonucleotide synthase: IV89_001044.
(7) 5-Carboxyamino-1-(5-phospho-D-ribosyl)imidazole <=> 1-(5-Phospho-D-ribosyl)-5-amino-4-imidazolecarboxylate (R07405, EC 5.4.99.18). Catalysed by 5-(carboxyamino)imidazole ribonucleotide mutase: purE (IV89_001045).
(8) 1-(5-Phospho-D-ribosyl)-5-amino-4-imidazolecarboxylate <=> 1-(5'-Phosphoribosyl)-5-amino-4-(N-succinocarboxamide)-imidazole. ATP + 1-(5-Phospho-D-ribosyl)-5-amino-4-imidazolecarboxylate + L-Aspartate <=> ADP + Orthophosphate + 1-(5'-Phosphoribosyl)-5-amino-4-(N-succinocarboxamide)-imidazole (R04591, EC 6.3.2.6). Catalysed by phosphoribosylaminoimidazole-succinocarboxamide synthase: IV89_001668.
(9) 1-(5'-Phosphoribosyl)-5-amino-4-(N-succinocarboxamide)-imidazole <=> 1-(5'-Phosphoribosyl)-5-amino-4-imidazolecarboxamide. 1-(5'-Phosphoribosyl)-5-amino-4-(N-succinocarboxamide)-imidazole <=> Fumarate + 1-(5'-Phosphoribosyl)-5-amino-4-imidazolecarboxamide (R04559, EC 4.3.2.2). Catalysed by adenylosuccinate lyase: IV89_001339.
(10) 1-(5'-Phosphoribosyl)-5-amino-4-imidazolecarboxamide => 1-(5'-Phosphoribosyl)-5-formamido-4-imidazolecarboxamide. 10-Formyltetrahydrofolate + 1-(5'-Phosphoribosyl)-5-amino-4-imidazolecarboxamide <=> Tetrahydrofolate + 1-(5'-Phosphoribosyl)-5-formamido-4-imidazolecarboxamide (R04560, EC 2.1.2.3). Catalysed by phosphoribosylaminoimidazolecarboxamide formyltransferase / IMP cyclohydrolase: purH (IV89_000654).
(11) 1-(5'-Phosphoribosyl)-5-formamido-4-imidazolecarboxamide <=> IMP. IMP + H2O <=> 1-(5'-Phosphoribosyl)-5-formamido-4-imidazolecarboxamide (R01127, EC 3.5.4.10). Catalysed by phosphoribosylaminoimidazolecarboxamide formyltransferase / IMP cyclohydrolase: purH.

Reaction sequence 2
(1) IMP => Xanthosine 5'-phosphate. IMP + NAD+ + H2O <=> Xanthosine 5'-phosphate + NADH + H+ (R01130, EC 1.1.1.205). Catalysed by IMP dehydrogenase: guaB (IV89_001995).
(2) Xanthosine 5'-phosphate => GMP. ATP + Xanthosine 5'-phosphate + Ammonia <=> AMP + Diphosphate + GMP (R01230, EC 6.3.5.2). Catalysed by GMP synthase (glutamine-hydrolysing): guaA (IV89_001813). Alternatively: ATP + Xanthosine 5'-phosphate + L-Glutamine + H2O <=> AMP + Diphosphate + GMP + L-Glutamate (R01231, EC 6.3.5.2). Catalysed by GMP synthase (glutamine-hydrolysing): guaA.
(3) GMP <=> GDP. ATP + GMP <=> ADP + GDP (R00332, EC 2.7.4.8). Catalysed by guanylate kinase: gmk (IV89_001717).
(4) GDP <=> GTP. ATP + GDP <=> ADP + GTP (R00330, EC 2.7.4.6). Catalysed by nucleoside-diphosphate kinase: ndk (IV89_001760).

Reaction sequence 3 (genes listed for only part of it)
(1) IMP => N6-(1,2-Dicarboxyethyl)-AMP. GTP + IMP + L-Aspartate <=> GDP + Orthophosphate + N6-(1,2-Dicarboxyethyl)-AMP (R01135, EC 6.3.4.4). Catalysed by adenylosuccinate synthase: IV89_002305.
(2) N6-(1,2-Dicarboxyethyl)-AMP => AMP. N6-(1,2-Dicarboxyethyl)-AMP <=> Fumarate + AMP (R01083, EC 4.3.2.2). Catalysed by adenylosuccinate lyase: IV89_001339.
(3) AMP <=> ADP. Reaction R00127 or R00333.
(4) ADP <=> ATP. ATP + NDP <=> ADP + Nucleoside triphosphate (R00331, EC 2.7.4.6). Catalysed by nucleoside-diphosphate kinase: ndk.

Reaction sequence 4 (genes listed for only part of it)
(1) AMP => IMP. Reaction R00181.
(2) IMP => Inosine. IMP + H2O <=> Inosine + Orthophosphate (R01126, EC 3.1.3.5). Catalysed by 5'/3'-nucleotidase: surE (IV89_001526); 5'-nucleotidase / UDP-sugar diphosphatase: IV89_001098.
(3) From the substrate of step 1: AMP => Adenosine. AMP + H2O <=> Adenosine + Orthophosphate (R00183, EC 3.1.3.5). Catalysed by 5'/3'-nucleotidase: surE; 5'-nucleotidase / UDP-sugar diphosphatase: IV89_001098.
(4) Adenosine => Inosine. Adenosine + H2O <=> Inosine + Ammonia (R01560, EC 3.5.4.4). Catalysed by purine-nucleoside/S-methyl-5'-thioadenosine phosphorylase / adenosine deaminase: pgeF (IV89_001054).
(5) Inosine <=> Hypoxanthine. Inosine + Orthophosphate <=> Hypoxanthine + alpha-D-Ribose 1-phosphate (R01863, EC 2.4.2.1). Catalysed by purine-nucleoside phosphorylase: deoD (IV89_002872); purine-nucleoside/S-methyl-5'-thioadenosine phosphorylase / adenosine deaminase: pgeF.
(6) Hypoxanthine => Xanthine. Reaction R01768 or R01769.
(7) Xanthine => Urate. Reaction R02103 or R02107.

Reaction sequence 5 (genes listed for only part of it)
(1) GMP => Guanosine. GMP + H2O <=> Guanosine + Orthophosphate (R01227, EC 3.1.3.5). Catalysed by 5'/3'-nucleotidase: surE; 5'-nucleotidase / UDP-sugar diphosphatase: IV89_001098.
(2) Guanosine <=> Guanine. Guanosine + Orthophosphate <=> Guanine + alpha-D-Ribose 1-phosphate (R02147, EC 2.4.2.1). Catalysed by purine-nucleoside phosphorylase: deoD; purine-nucleoside/S-methyl-5'-thioadenosine phosphorylase / adenosine deaminase: pgeF.
(3) Guanine => Xanthine. Guanine + H2O <=> Xanthine + Ammonia (R01676, EC 3.5.4.3). Catalysed by guanine deaminase: guaD (IV89_002402).
(4) Xanthine => Urate. Reaction R02103 or R02107.

Further reactions
- 5-Hydroxyisourate => 5-Hydroxy-2-oxo-4-ureido-2,5-dihydro-1H-imidazole-5-carboxylate. 5-Hydroxyisourate + H2O <=> 5-Hydroxy-2-oxo-4-ureido-2,5-dihydro-1H-imidazole-5-carboxylate (R06601, EC 3.5.2.17). Catalysed by 5-hydroxyisourate hydrolase: uraH (IV89_000661).
- (S)-Allantoin <=> Allantoate. (S)-Allantoin + H2O <=> Allantoate (R02425, EC 3.5.2.5). Catalysed by allantoinase: puuE (IV89_000662).
- Adenine => Hypoxanthine. Adenine + H2O <=> Hypoxanthine + Ammonia (R01244, EC 3.5.4.2). Catalysed by adenine deaminase: ade (IV89_003196).
- Hypoxanthine => IMP. IMP + Diphosphate <=> Hypoxanthine + 5-Phospho-alpha-D-ribose 1-diphosphate (R01132, EC 2.4.2.8). Catalysed by hypoxanthine phosphoribosyltransferase: hpt (IV89_001807).
- Adenine <=> Deoxyadenosine. Deoxyadenosine + Orthophosphate <=> Adenine + 2-Deoxy-D-ribose 1-phosphate (R02557, EC 2.4.2.1). Catalysed by purine-nucleoside phosphorylase: deoD.
- dADP <=> dATP. ATP + dADP <=> ADP + dATP (R01137, EC 2.7.4.6). Catalysed by nucleoside-diphosphate kinase: ndk.
- dAMP <=> Deoxyadenosine. dAMP + H2O <=> Deoxyadenosine + Orthophosphate (R02088, EC 3.1.3.5). Catalysed by 5'/3'-nucleotidase: surE; 5'-nucleotidase / UDP-sugar diphosphatase: IV89_001098.
- Deoxyinosine <=> Hypoxanthine. Deoxyinosine + Orthophosphate <=> Hypoxanthine + 2-Deoxy-D-ribose 1-phosphate (R02748, EC 2.4.2.1). Catalysed by purine-nucleoside phosphorylase: deoD.
- Adenosine <=> Adenine. Adenosine + Orthophosphate <=> Adenine + alpha-D-Ribose 1-phosphate (R01561, EC 2.4.2.1). Catalysed by purine-nucleoside phosphorylase: deoD; purine-nucleoside/S-methyl-5'-thioadenosine phosphorylase / adenosine deaminase: pgeF.
- Xanthine => Xanthosine 5'-phosphate. Xanthosine 5'-phosphate + Diphosphate <=> Xanthine + 5-Phospho-alpha-D-ribose 1-diphosphate (R02142, EC 2.4.2.22, 2.4.2.8). Catalysed by hypoxanthine phosphoribosyltransferase: hpt; xanthine phosphoribosyltransferase: gpt (IV89_001571).
- Xanthosine 5'-phosphate => Xanthosine. Xanthosine 5'-phosphate + H2O <=> Xanthosine + Orthophosphate (R02719, EC 3.1.3.5). Catalysed by 5'/3'-nucleotidase: surE; 5'-nucleotidase / UDP-sugar diphosphatase: IV89_001098.
- Xanthosine <=> Xanthine. Xanthosine + Orthophosphate <=> Xanthine + alpha-D-Ribose 1-phosphate (R02297, EC 2.4.2.1). Catalysed by purine-nucleoside phosphorylase: deoD.
- Urea => HCO3- + Ammonia. Urea + 2 H2O <=> HCO3- + 2 Ammonia (R13420, EC 3.5.1.5). Catalysed by urease subunit alpha: ureC (IV89_003063).
- ATP => AMP. ATP + H2O <=> AMP + Diphosphate (R00087, EC 3.6.1.9). Catalysed by nucleoside triphosphate diphosphatase: mazG (IV89_001779).
- Guanine => GMP. GMP + Diphosphate <=> Guanine + 5-Phospho-alpha-D-ribose 1-diphosphate (R01229, EC 2.4.2.22, 2.4.2.8). Catalysed by hypoxanthine phosphoribosyltransferase: hpt; xanthine phosphoribosyltransferase: gpt.
- dGDP <=> dGTP. ATP + dGDP <=> ADP + dGTP (R01857, EC 2.7.4.6). Catalysed by nucleoside-diphosphate kinase: ndk.
- dGTP => dGMP. dGTP + H2O <=> dGMP + Diphosphate (R01855, EC 3.6.1.-). Catalysed by XTP/dITP diphosphohydrolase: rdgB (IV89_000350).
- dGMP <=> Deoxyguanosine. dGMP + H2O <=> Deoxyguanosine + Orthophosphate (R01968, EC 3.1.3.5). Catalysed by 5'/3'-nucleotidase: surE; 5'-nucleotidase / UDP-sugar diphosphatase: IV89_001098.
- dGMP <=> dGDP. ATP + dGMP <=> ADP + dGDP (R02090, EC 2.7.4.8). Catalysed by guanylate kinase: gmk.
- N6-Succino-2-amino-2'-deoxyadenylate => dZMP. N6-Succino-2-amino-2'-deoxyadenylate <=> dZMP + Fumarate (R12851, EC 4.3.2.2). Catalysed by adenylosuccinate lyase: IV89_001339.
- dZMP => dZDP. dZMP + ATP <=> dZDP + ADP (R12852, EC 2.7.4.8). Catalysed by guanylate kinase: gmk.
- dZDP => dZTP. dZDP + ATP <=> dZTP + ADP (R12853, EC 2.7.4.6). Catalysed by nucleoside-diphosphate kinase: ndk.
- Deoxyguanosine <=> Guanine. Deoxyguanosine + Orthophosphate <=> Guanine + 2-Deoxy-D-ribose 1-phosphate (R01969, EC 2.4.2.1). Catalysed by purine-nucleoside phosphorylase: deoD.
- GTP => GMP. GTP + H2O <=> GMP + Diphosphate (R00426, EC 3.6.1.9). Catalysed by nucleoside triphosphate diphosphatase: mazG.
- IDP <=> ITP. ATP + IDP <=> ADP + ITP (R00722, EC 2.7.4.6). Catalysed by nucleoside-diphosphate kinase: ndk.
- ITP => IMP. ITP + H2O <=> IMP + Diphosphate (R00720, EC 3.6.1.66). Catalysed by XTP/dITP diphosphohydrolase: rdgB; nucleoside triphosphate diphosphatase: mazG.
- alpha-D-Ribose 1-phosphate <=> D-Ribose 5-phosphate (R01057, EC 5.4.2.2). Catalysed by phosphomannomutase / phosphoglucomutase: IV89_000755.
- XTP => Xanthosine 5'-phosphate. XTP + H2O <=> Xanthosine 5'-phosphate + Diphosphate (R02720, EC 3.6.1.66). Catalysed by XTP/dITP diphosphohydrolase: rdgB.
- dIDP <=> dITP. ATP + dIDP <=> ADP + dITP (R03530, EC 2.7.4.6). Catalysed by nucleoside-diphosphate kinase: ndk.
- dITP => 2'-Deoxyinosine 5'-phosphate. dITP + H2O <=> 2'-Deoxyinosine 5'-phosphate + Diphosphate (R03531, EC 3.6.1.66). Catalysed by XTP/dITP diphosphohydrolase: rdgB.
- 3'-AMP => Adenosine. 3'-AMP + H2O <=> Adenosine + Orthophosphate (R01562, EC 3.1.3.6). Catalysed by 5'/3'-nucleotidase: surE.
- Guanosine 3'-phosphate => Guanosine. Guanosine 3'-phosphate + H2O <=> Guanosine + Orthophosphate (R02148, EC 3.1.3.6). Catalysed by 5'/3'-nucleotidase: surE.

The pathway described above: Purine metabolism - Sulfitobacter sp. CB2047
KEGG pathway sulb00230
Class: Metabolism > Nucleotide metabolism

Modules complete in this genome
- De novo purine biosynthesis, PRPP + glutamine => IMP (M00048)
- Adenine ribonucleotide biosynthesis, IMP => ADP,ATP (M00049)
- Guanine ribonucleotide biosynthesis, IMP => GDP,GTP (M00050)
